Flavonoid, isoflavonoid, and polyphenol metabolism in Klebsiella pneumoniae subsp pneumoniae KPNIH6
Subsystem of AGORA2 Klebsiella pneumoniae subsp pneumoniae KPNIH6, a genome-scale metabolic model of Klebsiella pneumoniae subsp pneumoniae KPNIH6, version 2.01. It holds 26 reactions and 26 genes.
Reactions are grouped by the subsystem they have in other AGORA2 strains.

1. S-Adenosyl-L-methionine:zymosterol C-methyltransferase
   S-Adenosyl-L-methionine + zymosterol <-> S-Adenosyl-L-homocysteine + Fecosterol + H+  (cytoplasm)
   Genes: KPNIH6_RS19100 or WP_002915933.1

2. S-Adenosyl-L-methionine: Cycloartenol Methyltransferase
   S-Adenosyl-L-methionine + Cycloartenol <-> 24-Methylenecycloartanol + S-Adenosyl-L-homocysteine + H+  (cytoplasm)
   Genes: WP_002915933.1 or KPNIH6_RS19100

3. S-Adenosyl-L-methionine:cytochrome-c-L-lysine N6-methyltransferase
   Protein N6,N6-dimethyl-L-lysine + S-Adenosyl-L-methionine <-> Protein N6,N6,N6-trimethyl-L-lysine + S-Adenosyl-L-homocysteine  (cytoplasm)
   Genes: KPNIH6_RS24305

4. S-Adenosyl-L-methionine:calmodulin-L-lysine N6-methyltransferase
   S-Adenosyl-L-methionine + Calmodulin L-lysine <-> S-Adenosyl-L-homocysteine + Calmodulin N6-methyl-L-lysine + H+  (cytoplasm)
   Genes: KPNIH6_RS24305

5. S-adenosyl-L-methionine:16-methoxy-2,3-dihydro-3-hydroxytabersonine N-methyltransferase
   16-Methoxy-2,3-dihydro-3-hydroxytabersonine + S-Adenosyl-L-methionine <-> S-Adenosyl-L-homocysteine + Deacetoxyvindoline + H+  (cytoplasm)
   Genes: WP_002888841.1 or KPNIH6_RS08515

6. S-Adenosyl-L-methionine:5,7,4-trihydroxyflavone 4-O-methyltransferase
   S-Adenosyl-L-methionine + Apigenin <-> Acacetin + S-Adenosyl-L-homocysteine + H+  (cytoplasm)
   Genes: KPNIH6_RS07760 or WP_002907788.1

7. 2,7-dihydroxy-4-methoxyisoflavanone hydro-lyase
   2,7-Dihydroxy-4-methoxyisoflavanone <-> Formononetin + H2O  (cytoplasm)
   Genes: WP_002894164.1

8. hydroxycinnamoyl-CoA:anthocyanidin 3,5-diglucoside 5-O-glucoside-6-O-hydroxycinnamoyltransferase
   Caffeoyl-CoA + Pelargonidin 3,5-di-beta-D-glucoside <-> CoA + H+ + Pelargonidin 3-glucoside 5-caffeoylglucoside  (cytoplasm)
   Genes: KPNIH6_RS16995

9. hydroxycinnamoyl-CoA:anthocyanidin 3,5-diglucoside 5-O-glucoside-6-O-hydroxycinnamoyltransferase
   Caffeoyl-CoA + Delphinidin 3,5-diglucoside <-> CoA + Delphinidin 3-glucoside 5-caffoyl-glucoside + H+  (cytoplasm)
   Genes: KPNIH6_RS16995

10. hydroxycinnamoyl-CoA:anthocyanidin 3,5-diglucoside 5-O-glucoside-6-O-hydroxycinnamoyltransferase
   4-coumaroyl-CoA(4-) + Pelargonidin 3,5-di-beta-D-glucoside <-> Pelargonidin 3-O-beta-D-glucoside 5-O-(6-coumaroyl-beta-D-glucoside) + CoA  (cytoplasm)
   Genes: KPNIH6_RS16995

11. hydroxycinnamoyl-CoA:anthocyanidin 3,5-diglucoside 5-O-glucoside-6-O-hydroxycinnamoyltransferase
   4-coumaroyl-CoA(4-) + Delphinidin 3,5-diglucoside <-> Delphinidin 3-O-beta-D-glucoside 5-O-(6-coumaroyl-beta-D-glucoside) + CoA  (cytoplasm)
   Genes: KPNIH6_RS16995

12. hydroxycinnamoyl-CoA:anthocyanidin 3,5-diglucoside 5-O-glucoside-6-O-hydroxycinnamoyltransferase
   Caffeoyl-CoA + Cyanin <-> Cyanidin 3-glucoside 5-caffeoylglucoside + CoA + H+  (cytoplasm)
   Genes: KPNIH6_RS16995

13. hydroxycinnamoyl-CoA:anthocyanidin 3,5-diglucoside 5-O-glucoside-6-O-hydroxycinnamoyltransferase
   4-coumaroyl-CoA(4-) + Cyanin <-> Cyanidin 3-O-beta-D-glucoside 5-O-(6-coumaroyl-beta-D-glucoside) + CoA  (cytoplasm)
   Genes: KPNIH6_RS16995

14. 2-hydroxy-2,3-dihydrogenistein hydro-lyase (genistein-forming)
   2-Hydroxy-2,3-dihydrogenistein <-> Genistein + H2O  (cytoplasm)
   Genes: WP_002894164.1

15. Malonyl-CoA:anthranilate N-malonyltransferase
   anthranilate + Malonyl-CoA <-> CoA + N-Malonylanthranilate  (cytoplasm)
   Genes: KPNIH6_RS08710 or WP_002889295.1

16. 4-Methylcatechol:oxygen 1,2-oxidoreductase(decyclizing)
   4-Methylcatechol + O2 <-> 3-Methyl-cis,cis-muconate + 2 H+  (cytoplasm)
   Genes: KPNIH6_RS14325 or WP_002906469.1

17. (R)-mandelate:NAD+ 2-oxidoreductase
   NAD+ + (R)-Mandelate <-> Benzoylformate + H+ + NADH  (cytoplasm)
   Genes: WP_002913227.1 or WP_002920570.1 or KPNIH6_RS09695 or WP_002905425.1 or KPNIH6_RS18535

18. quercetin:oxygen 2,3-oxidoreductase (decyclizing)
   O2 + Quercetin <-> 2-Protocatechoylphloroglucinolcarboxylate + carbon monoxide  (cytoplasm)
   Genes: WP_002920779.1 or WP_002898931.1

19. (R)-(+)-Citronellal:NAD+ Oxidoreductase
   H2O + NAD+ + (R)-(+)-Citronellal <-> Citronellate + 2 H+ + NADH  (cytoplasm)
   Genes: KPNIH6_RS09695 or WP_002905425.1 or KPNIH6_RS18535 or WP_002920570.1 or WP_002913227.1

20. (S)-(-)-Citronellal:NAD+ Oxidoreductase
   H2O + NAD+ + (S)-3,7-Dimethyloct-6-enal <-> Citronellate + 2 H+ + NADH  (cytoplasm)
   Genes: WP_002905425.1 or KPNIH6_RS18535 or KPNIH6_RS09695 or WP_002920570.1 or WP_002913227.1

21. UDPglucose:trans-cinnamate beta-D-glucosyltransferase
   trans-Cinnamate + UDPglucose <-> trans-Cinnamoyl beta-D-glucoside + UDP  (cytoplasm)
   Genes: WP_002883321.1

22. 2,7,4-trihydroxyisoflavanone hydro-lyase (daidzein-forming)
   2,7,4-Trihydroxyisoflavanone <-> Daidzein + H2O  (cytoplasm)
   Genes: WP_002894164.1

23. thiomorpholine-3-carboxylate:NADP+ 5,6-oxidoreductase
   NADP+ + Thiomorpholine 3-carboxylate <-> 3,4-Dehydrothiomorpholine-3-carboxylate + H+ + NADPH  (cytoplasm)
   Genes: WP_002898812.1 or KPNIH6_RS26675

24. thiomorpholine-3-carboxylate:NAD+ 5,6-oxidoreductase
   NAD+ + Thiomorpholine 3-carboxylate <-> 3,4-Dehydrothiomorpholine-3-carboxylate + H+ + NADH  (cytoplasm)
   Genes: KPNIH6_RS26675 or WP_002898812.1

25. violaxanthin-neoxanthin isomerase (epoxide-opening)
   Violaxanthin <-> Neoxanthin  (cytoplasm)
   Genes: KPNIH6_RS11790 or KPNIH6_RS09615 or KPNIH6_RS21370

26. violaxanthin-neoxanthin isomerase (epoxide-opening)
   9-cis-Neoxanthin <-> 9-cis-Violaxanthin  (cytoplasm)
   Genes: KPNIH6_RS11790 or KPNIH6_RS09615 or KPNIH6_RS21370

Genes: KPNIH6_RS19100, WP_002915933.1, KPNIH6_RS24305, WP_002894164.1, KPNIH6_RS16995, KPNIH6_RS08710, WP_002889295.1, KPNIH6_RS14325, WP_002906469.1, WP_002888841.1, KPNIH6_RS08515, WP_002913227.1, WP_002920570.1, KPNIH6_RS09695, WP_002905425.1, KPNIH6_RS18535, WP_002920779.1, WP_002898931.1, KPNIH6_RS07760, WP_002907788.1, WP_002883321.1, WP_002898812.1, KPNIH6_RS26675, KPNIH6_RS11790, KPNIH6_RS09615, KPNIH6_RS21370